One subsystem of metacyc_16_0_correct_with_REVERSE (sthiele/pyasp), a genome-scale metabolic model of an organism or community that the file does not name: 3 reactions.
The model file names no subsystems; reactions are grouped by the subsystem or pathway that their identifiers have in BiGG, VMH, KEGG or MetaCyc, so a group may be only a fragment of its pathway.

1. RXN-8285
   2 verbascose: C30H52O26 → ajugose: C36H62O31 + stachyose: C24H42O21  (CCO-CYTOSOL)

2. RXN-8286
   2 stachyose: C24H42O21 → verbascose: C30H52O26 + raffinose: C18H32O16  (CCO-CYTOSOL)

3. RXN-8287
   2 raffinose: C18H32O16 → stachyose: C24H42O21 + sucrose: C12H22O11  (CCO-CYTOSOL)

Subsystem: ajugose biosynthesis II (galactinol-independent)